Lactobacillus sakei strain FAM18311 (Tjmoutinho/Lactobacillus): Valine, leucine and isoleucine degradation
Organism: Latilactobacillus sakei
5 reactions and 1 gene.
The model file names no subsystems; reactions are grouped by the subsystem or pathway that their identifiers have in BiGG, VMH, KEGG or MetaCyc, so a group may be only a fragment of its pathway.

1. acetyl-CoA:propanoyl-CoA 2-C-acetyltransferase, EC 2.3.1.16, 2.3.1.9
   Acetyl-CoA + Propionyl-CoA ⇌ CoA + 2-Methylacetoacetyl-CoA  (cytosol)
   Genes: 1599__SBML_DOT8SBML_DOT__peg_._1559

2. (2S,3S)-3-hydroxy-2-methylbutanoyl-CoA:NAD+ oxidoreductase, EC 1.1.1.178, 1.1.1.35
   NADH + H+ + 2-Methylacetoacetyl-CoA → NAD + 2-methyl-3-hydroxy-butyryl-CoA  (cytosol)

3. (2S,3S)-3-Hydroxy-2-methylbutanoyl-CoA hydro-liase, EC 4.2.1.17
   2-methyl-3-hydroxy-butyryl-CoA → H2O + Tiglyl-CoA  (cytosol)

4. L-leucine:NAD+ oxidoreductase(deaminating), EC 1.4.1.9
   H2O + NAD + L-Leucine → NADH + NH3 + H+ + 4MOP  (cytosol)

5. L-Leucine:2-oxoglutarate aminotransferase, EC 2.6.1.42, 2.6.1.6, 2.6.1.67
   2-Oxoglutarate + L-Leucine → L-Glutamate + 4MOP  (cytosol)